One subsystem of AGORA2 Salmonella enterica subsp enterica serovar Hartford str 06 0676, a genome-scale metabolic model of Salmonella enterica subsp enterica serovar Hartford str 06 0676, version 2.01: 21 reactions and 24 genes.

- 2-oxoadipate(2-) + CoA + NAD+ -> CO2 + glutaryl-CoA(5-) + NADH in the cytosol. 2-oxodipate:lipoamide 2-oxidoreductase(decarboxylating and acceptor-succinylating), encoded by WP_000972968.1.
- N2-Acetyl-L-aminoadipyl-delta-phosphate + NADPH -> N2-Acetyl-L-aminoadipate semialdehyde + NADP+ + phosphate in the cytosol. Lysine biosynthesis AAA pathway 2/AcetylCoA to Lysine, encoded by WP_000799940.1 or B387_RS0107915 or WP_001289140.1.
- H2O + Lysopine + NADP+ <-> H+ + L-lysine + NADPH + Pyruvate in the cytosol. N2-(D-1-carboxylethyl)-L-lysine:NADP+ oxidoreductase (L-lysine-forming), encoded by B387_RS0105045 or WP_000412193.1.
- L-lysine <-> (3S)-3,6-Diaminohexanoate in the cytosol. Lysine 2,3-aminomutase (EC 5.4.3.2), encoded by B387_RS0103535.
- H+ + L-lysine -> 1,5-Diaminopentane + CO2 in the cytosol. lysine decarboxylase (EC 4.1.1.18), encoded by (WP_000978694.1 or WP_001278580.1) or B387_RS0120850 or B387_RS0122750.
- 1,5-Diaminopentane + 2-Oxoglutarate -> L-glutamate + H2O + H+ + Piperideine in the cytosol. Cadaverine aminotranferase, no gene assigned.
- 5-Aminopentanoate + 2-Oxoglutarate <-> L-glutamate + 5-Oxopentanoate in the cytosol. 5-aminopentanoate:2-oxoglutarate aminotransferase (EC 2.6.1.48), no gene assigned.
- 2-Oxoglutarate + N-Succinyl-LL-2,6-diaminoheptanedioate <-> L-glutamate + N-Succinyl-2-L-amino-6-oxoheptanedioate in the cytosol. succinyldiaminopimelate transaminase (EC 2.6.1.17), encoded by 1212557.4.1660_8.peg.
- H2O + NAD+ + 5-Oxopentanoate <-> Glutarate + 2 H+ + NADH in the cytosol. glutarate-semialdehyde:NAD+ oxidoreductase (EC 1.2.1.20), no gene assigned.
- ATP + CoA + Glutarate -> ADP + glutaryl-CoA(5-) + phosphate in the cytosol. glutaryl-CoA synthetase (EC 6.2.1.6), no gene assigned.
- 2 H2O + NAD+ + Piperideine -> 5-Aminopentanoate + H+ + NADH in the cytosol. Piperideine dehydrogenase (EC 1.5.1), no gene assigned.
- L-lysine <-> D-lysine in the cytosol. Lysine racemase, encoded by B387_RS0106575 or B387_RS0119735.
- L-Aspartate 4-semialdehyde + Pyruvate <-> 4-hydroxy-tetrahydrodipicolinate + H2O + H+ in the cytosol. 4-hydroxy-tetrahydrodipicolinate synthase, encoded by 1212557.4.1437.peg.
- 4-hydroxy-tetrahydrodipicolinate + H+ + NADH <-> H2O + NAD+ + 2,3,4,5-Tetrahydrodipicolinate in the cytosol. 4-hydroxy-tetrahydrodipicolinate reductase, encoded by 1212557.4.2709.peg.
- H2O + Succinyl-CoA + 2,3,4,5-Tetrahydrodipicolinate -> CoA + N-Succinyl-2-L-amino-6-oxoheptanedioate in the cytosol. tetrahydrodipicolinate succinylase (EC 2.3.1.117), encoded by 1212557.4.2537.peg.
- H2O + N6-Acetyl-LL-2,6-diaminoheptanedioate <-> LL-2,6-Diaminoheptanedioate + Acetate in the cytosol. N-acetyl-L,L-diaminopimelate deacetylase (EC 3.5.1.47), encoded by 1212557.4.4057_17.peg.
- LL-2,6-Diaminoheptanedioate <-> meso-2,6-Diaminoheptanedioate in the cytosol. diaminopimelate epimerase (EC 5.1.1.7), encoded by WP_001160671.1 or B387_RS0119920.
- meso-2,6-Diaminoheptanedioate + H+ -> CO2 + L-lysine in the cytosol. diaminopimelate decarboxylase (EC 4.1.1.20), encoded by 1212557.4.1295_21.peg or 1212557.4.2489_21.peg.
- S-Adenosyl-L-methionine + Peptidyl-L-lysine -> Protein N6-Methyl-L-Lysine + S-Adenosyl-L-homocysteine in the cytosol. HMR 6975 (EC 2.1.1.43), encoded by B387_RS0106010.
- Protein N6-Methyl-L-Lysine + S-Adenosyl-L-methionine -> Protein N6,N6-dimethyl-L-lysine + S-Adenosyl-L-homocysteine in the cytosol. S-Adenosyl-L-Methionine:Cytochrome-C-L-Lysine N6-Methyltransferase (EC 2.1.1.43), encoded by B387_RS0106010.
- H2O + N-Succinyl-LL-2,6-diaminoheptanedioate -> LL-2,6-Diaminoheptanedioate + Succinate in the cytosol. succinyl-diaminopimelate desuccinylase (EC 3.5.1.18), encoded by 1212557.4.1431.peg.

Genes: WP_000972968.1, 1212557.4.2709.peg, 1212557.4.1437.peg, WP_000799940.1, B387_RS0107915, WP_001289140.1, B387_RS0105045, WP_000412193.1, 1212557.4.4057_17.peg, 1212557.4.1295_21.peg, 1212557.4.2489_21.peg, WP_001160671.1, B387_RS0119920, B387_RS0106010, B387_RS0103535, WP_000978694.1, WP_001278580.1, B387_RS0120850, B387_RS0122750, B387_RS0106575, B387_RS0119735, 1212557.4.1431.peg, 1212557.4.1660_8.peg, 1212557.4.2537.peg

Subsystem: Lysine metabolism